One subsystem of Antarctobacter_heliothermus (AuReMe/HoloInteract), a genome-scale metabolic model of Antarctobacter heliothermus: 6 reactions and 10 genes.
The model file names no subsystems; reactions are grouped by the subsystem or pathway that their identifiers have in BiGG, VMH, KEGG or MetaCyc, so a group may be only a fragment of its pathway.

1. D-Altronate hydro-lyase
   D-altronate ⇌ H2O + 2-dehydro-3-deoxy-D-gluconate  (cytosol)
   Genes: (BSI__Pflu_U_BE1__k141_126952_3) or (BSI__Pflu_U_BE1__k141_81103_1) or (BSI__Pflu_U_BE1__k141_175922_1)

2. ATP:2-dehydro-3-deoxy-D-gluconate 6-phosphotransferase
   2-dehydro-3-deoxy-D-gluconate + ATP ⇌ H+ + 2-dehydro-3-deoxy-D-gluconate 6-phosphate + ADP  (cytosol)
   Genes: (BSI__Pflu_U_BE1__k141_808_14) or (BSI__Pflu_U_BE1__k141_124915_7) or (BSI__Pflu_U_BE1__k141_58151_1)

3. D-mannonate hydro-lyase
   D-mannonate ⇌ H2O + 2-dehydro-3-deoxy-D-gluconate  (cytosol)
   Genes: BSI__Pflu_U_BE1__k141_100603_10

4. beta-D-glucuronoside glucuronosohydrolase
   a β-D-glucuronoside + H2O → D-glucopyranuronate + an alcohol  (cytosol)
   Genes: BSI__Pflu_U_BE1__k141_179354_12

5. RXN-14693
   D-glucopyranuronate ⇌ aldehydo-D-glucuronate  (cytosol)

6. D-mannonate dehydrogenase
   D-mannonate + NAD+ ⇌ D-fructuronate + NADH + H+  (cytosol)
   Genes: (BSI__Pflu_U_BE1__k141_94577_1) or (BSI__Pflu_U_BE1__k141_121577_5)

Genes: BSI__Pflu_U_BE1__k141_126952_3, BSI__Pflu_U_BE1__k141_81103_1, BSI__Pflu_U_BE1__k141_175922_1, BSI__Pflu_U_BE1__k141_808_14, BSI__Pflu_U_BE1__k141_124915_7, BSI__Pflu_U_BE1__k141_58151_1, BSI__Pflu_U_BE1__k141_179354_12, BSI__Pflu_U_BE1__k141_94577_1, BSI__Pflu_U_BE1__k141_121577_5, BSI__Pflu_U_BE1__k141_100603_10

Subsystem: superpathway of hexuronide and hexuronate degradation